# Metabolic pathways - Salinarchaeum sp. IM2453 (part 5 of 5)
KEGG pathway saim01100
Organism: Salinarchaeum sp. IM2453 (Prokaryotes > Archaea > Methanobacteriota > Salinarchaeum)
The steps and any description are KEGG's general ones. This genome's genes are matched to them by orthology.

[Further reactions]
- 4-Coumaryl alcohol <=> p-Hydroxyphenyl lignin (R04007, EC 1.11.1.21). Catalysed by catalase-peroxidase: katG.
- Coniferyl alcohol <=> Guaiacyl lignin (R02596, EC 1.11.1.21). Catalysed by catalase-peroxidase: katG.
- Sinapyl alcohol <=> Syringyl lignin (R03919, EC 1.11.1.21). Catalysed by catalase-peroxidase: katG.
- Itaconate <=> Itaconyl-CoA. ATP + Itaconate + CoA <=> ADP + Orthophosphate + Itaconyl-CoA (R02404, EC 6.2.1.5). Catalysed by succinyl-CoA synthetase alpha subunit: sucD; succinyl-CoA synthetase beta subunit: sucC.
- 6-Deoxy-5-ketofructose 1-phosphate <=> 2-Amino-3,7-dideoxy-D-threo-hept-6-ulosonic acid. L-Aspartate 4-semialdehyde + 6-Deoxy-5-ketofructose 1-phosphate <=> 2-Amino-3,7-dideoxy-D-threo-hept-6-ulosonic acid + Hydroxypyruvaldehyde phosphate (R08568, EC 2.2.1.10). Catalysed by fructose-bisphosphate aldolase / 2-amino-3,7-dideoxy-D-threo-hept-6-ulosonate synthase: K0C01_01385.
- 2-Amino-3,7-dideoxy-D-threo-hept-6-ulosonic acid <=> 3-Dehydroquinate. 2-Amino-3,7-dideoxy-D-threo-hept-6-ulosonic acid + H2O + NAD+ <=> 3-Dehydroquinate + Ammonia + NADH + H+ (R08569, EC 1.4.1.24). Catalysed by 3-dehydroquinate synthase II: K0C01_01380.
- GTP <=> 3',5'-Cyclic GMP. GTP <=> 3',5'-Cyclic GMP + Diphosphate (R00434, EC 4.6.1.1). Catalysed by adenylate cyclase, class 2: cyaB (K0C01_01485).
- Xanthosine 5'-phosphate <=> Xanthosine. Xanthosine 5'-phosphate + H2O <=> Xanthosine + Orthophosphate (R02719, EC 3.1.3.5). Catalysed by 5'/3'-nucleotidase: surE.
- dGTP <=> dGMP. dGTP + H2O <=> dGMP + Diphosphate (R01855, EC 3.6.1.-). Catalysed by XTP/dITP diphosphohydrolase: rdgB (K0C01_07345).
- Deoxyguanosine <=> dGMP. dGMP + H2O <=> Deoxyguanosine + Orthophosphate (R01968, EC 3.1.3.5). Catalysed by 5'/3'-nucleotidase: surE.
- GTP <=> 2-Amino-5-formylamino-6-(5-phospho-D-ribosylamino)pyrimidin-4(3H)-one. GTP + 3 H2O <=> 2-Amino-5-formylamino-6-(5-phospho-D-ribosylamino)pyrimidin-4(3H)-one + 2 Orthophosphate (R07306, EC 3.5.4.29). Catalysed by GTP cyclohydrolase IIa: K0C01_07415, K0C01_11305.
- GTP <=> 7,8-Dihydroneopterin 2',3'-cyclic phosphate. GTP + H2O <=> 7,8-Dihydroneopterin 2',3'-cyclic phosphate + Formate + Diphosphate (R10348, EC 3.5.4.39). Catalysed by GTP cyclohydrolase IV: mptA (K0C01_04145).
- Dihydrofolate <=> Folate. Dihydrofolate + NAD+ <=> Folate + NADH + H+ (R02235, EC 1.5.1.3). Catalysed by dihydrofolate reductase: K0C01_00190, K0C01_06880.
- Folate <=> Tetrahydrofolate. Tetrahydrofolate + 2 NAD+ <=> Folate + 2 NADH + 2 H+ (R00937, EC 1.5.1.3). Catalysed by dihydrofolate reductase: K0C01_00190, K0C01_06880.
- Tetrahydrofolate <=> 5,10-Methenyltetrahydrofolate. 5'-Phosphoribosylglycinamide + 5,10-Methenyltetrahydrofolate + H2O <=> 5'-Phosphoribosyl-N-formylglycinamide + Tetrahydrofolate (R04326, EC 2.1.2.2). Catalysed by phosphoribosylglycinamide/phosphoribosylaminoimidazolecarboxamide formyltransferase: purH.
- Folate <=> Tetrahydrofolate. Tetrahydrofolate + 2 NADP+ <=> Folate + 2 NADPH + 2 H+ (R00940, EC 1.5.1.3). Catalysed by dihydrofolate reductase: K0C01_00190, K0C01_06880.
- Dihydrofolate <=> Folate. Dihydrofolate + NADP+ <=> Folate + NADPH + H+ (R02236, EC 1.5.1.3). Catalysed by dihydrofolate reductase: K0C01_00190, K0C01_06880.
- L-Methionine <=> Methanethiol. O-Acetyl-L-homoserine + Methanethiol <=> L-Methionine + Acetate (R00651, EC 2.5.1.49). Catalysed by O-acetylhomoserine (thiol)-lyase: K0C01_04720, K0C01_08510.
- Hydrogen sulfide <=> Thiosulfate. Thiosulfate + Menaquinol <=> Sulfite + Hydrogen sulfide + Menaquinone (R10149, EC 1.8.5.5). Catalysed by thiosulfate reductase / polysulfide reductase chain A: K0C01_00030.
- Thiosulfate <=> Sulfite. Thiosulfate + Cyanide ion <=> Sulfite + Thiocyanate (R01931, EC 2.8.1.1). Catalysed by thiosulfate/3-mercaptopyruvate sulfurtransferase: K0C01_08865, K0C01_10610.
- Adenylyl sulfate <=> P1,P4-Bis(5'-adenosyl)tetraphosphate. Adenylyl sulfate + ATP <=> Sulfate + P1,P4-Bis(5'-adenosyl)tetraphosphate (R01618, EC 2.7.7.53). Catalysed by ATP adenylyltransferase: K0C01_05385.
- AMP <=> Adenine. AMP + Diphosphate <=> Adenine + 5-Phospho-alpha-D-ribose 1-diphosphate (R00190, EC 2.4.2.7). Catalysed by adenine phosphoribosyltransferase: K0C01_02060.
- P1,P4-Bis(5'-adenosyl)tetraphosphate <=> ADP. ADP + ATP <=> Orthophosphate + P1,P4-Bis(5'-adenosyl)tetraphosphate (R00126, EC 2.7.7.53). Catalysed by ATP adenylyltransferase: K0C01_05385.
- ATP <=> 3',5'-Cyclic AMP. ATP <=> 3',5'-Cyclic AMP + Diphosphate (R00089, EC 4.6.1.1). Catalysed by adenylate cyclase, class 2: cyaB.
- dADP <=> dAMP. ATP + dAMP <=> ADP + dADP (R01547, EC 2.7.4.3). Catalysed by adenylate kinase: K0C01_06730; adenylate kinase: K0C01_00605.
- dAMP <=> Deoxyadenosine. dAMP + H2O <=> Deoxyadenosine + Orthophosphate (R02088, EC 3.1.3.5). Catalysed by 5'/3'-nucleotidase: surE.
- Cob(I)yrinate a,c diamide <=> Adenosyl cobyrinate a,c diamide. Cob(I)yrinate a,c diamide + ATP <=> Adenosyl cobyrinate a,c diamide + Triphosphate (R05220, EC 2.5.1.17). Catalysed by cob(I)alamin adenosyltransferase: K0C01_03735; cob(I)alamin adenosyltransferase: K0C01_09775, K0C01_11035.
- 1-(5'-Phosphoribosyl)-5-amino-4-imidazolecarboxamide <=> 5-Amino-4-imidazolecarboxyamide. 1-(5'-Phosphoribosyl)-5-amino-4-imidazolecarboxamide + Diphosphate <=> 5-Amino-4-imidazolecarboxyamide + 5-Phospho-alpha-D-ribose 1-diphosphate (R04378, EC 2.4.2.7). Catalysed by adenine phosphoribosyltransferase: K0C01_02060.
- 2-Oxobutanoate <=> Propanoyl-CoA. 2 Oxidized ferredoxin + 2-Oxobutanoate + CoA <=> 2 Reduced ferredoxin + Propanoyl-CoA + CO2 + 2 H+ (R01199, EC 1.2.7.1). Catalysed by pyruvate ferredoxin oxidoreductase alpha subunit: K0C01_09115; pyruvate ferredoxin oxidoreductase beta subunit: K0C01_09120.
- D-Fructose 1-phosphate <=> Glycerone phosphate. D-Fructose 1-phosphate <=> Glycerone phosphate + D-Glyceraldehyde (R02568, EC 4.1.2.13). Catalysed by fructose-bisphosphate aldolase, class I: K0C01_09135; fructose-bisphosphate aldolase / 2-amino-3,7-dideoxy-D-threo-hept-6-ulosonate synthase: K0C01_01385.
- CMP <=> Cytidine. CMP + H2O <=> Cytidine + Orthophosphate (R00511, EC 3.1.3.5). Catalysed by 5'/3'-nucleotidase: surE.
- Cytidine <=> Uridine. Cytidine + H2O <=> Uridine + Ammonia (R01878, EC 3.5.4.5). Catalysed by cytidine deaminase: cdd (K0C01_12405).
- CDP <=> CMP. ATP + CMP <=> ADP + CDP (R00512, EC 2.7.4.25). Catalysed by CMP/dCMP kinase: K0C01_01780.
- dCTP <=> dUTP. dCTP + H2O <=> dUTP + Ammonia (R02325, EC 3.5.4.13). Catalysed by dCTP deaminase: dcd (K0C01_03180).
- dUDP <=> dUMP. ATP + dUMP <=> ADP + dUDP (R02098, EC 2.7.4.9). Catalysed by dTMP kinase: K0C01_02915, tmk.
- L-Serine <=> 5,10-Methylenetetrahydromethanopterin. L-Serine + 5,6,7,8-Tetrahydromethanopterin <=> 5,10-Methylenetetrahydromethanopterin + Glycine + H2O (R09099, EC 2.1.2.1). Catalysed by glycine hydroxymethyltransferase: K0C01_03255.
- Uroporphyrinogen I <=> Coproporphyrinogen I. Uroporphyrinogen I <=> Coproporphyrinogen I + 4 CO2 (R04972, EC 4.1.1.37). Catalysed by uroporphyrinogen decarboxylase: hemE.
- Protoporphyrin <=> Magnesium protoporphyrin. ATP + Protoporphyrin + Magnesium cation + H2O <=> ADP + Orthophosphate + Magnesium protoporphyrin + 2 H+ (R03877, EC 6.6.1.1). Catalysed by magnesium chelatase subunit D: K0C01_09825.
- Hydroxyproline <=> L-1-Pyrroline-3-hydroxy-5-carboxylate. Hydroxyproline + NAD+ <=> L-1-Pyrroline-3-hydroxy-5-carboxylate + NADH + H+ (R03291, EC 1.5.1.2). Catalysed by pyrroline-5-carboxylate reductase: proC.
- Hydroxyproline <=> L-1-Pyrroline-3-hydroxy-5-carboxylate. Hydroxyproline + NADP+ <=> L-1-Pyrroline-3-hydroxy-5-carboxylate + NADPH + H+ (R03293, EC 1.5.1.2). Catalysed by pyrroline-5-carboxylate reductase: proC.
- alpha-D-Ribose 1-phosphate <=> D-Ribose 5-phosphate (R01057, EC 5.4.2.2, 5.4.2.7). Catalysed by phosphomannomutase / phosphoglucomutase: glmM; phosphopentomutase: K0C01_03365.
- UMP <=> Uridine. UMP + H2O <=> Uridine + Orthophosphate (R00963, EC 3.1.3.5). Catalysed by 5'/3'-nucleotidase: surE.
- UMP <=> Uracil. UMP + Diphosphate <=> Uracil + 5-Phospho-alpha-D-ribose 1-diphosphate (R00966, EC 2.4.2.9). Catalysed by uracil phosphoribosyltransferase: upp (K0C01_07815).
- Riboflavin <=> FMN. CTP + Riboflavin <=> CDP + FMN (R08574, EC 2.7.1.161). Catalysed by riboflavin kinase, archaea type: K0C01_04785.
- Thiamin diphosphate <=> Thiamin triphosphate. Thiamin diphosphate + ADP <=> Thiamin triphosphate + AMP (R11319, EC 2.7.4.3). Catalysed by adenylate kinase: K0C01_06730.
- UDP-glucose <=> alpha,alpha'-Trehalose 6-phosphate. UDP-glucose + alpha-D-Glucose 6-phosphate <=> UDP + alpha,alpha'-Trehalose 6-phosphate (R02737, EC 2.4.1.15). Catalysed by trehalose 6-phosphate synthase: K0C01_00195.
- D-Glucuronolactone <=> D-Glucarate. D-Glucuronolactone + NAD+ + 2 H2O <=> D-Glucarate + NADH + H+ (R02957, EC 1.2.1.3). Catalysed by aldehyde dehydrogenase (NAD+): K0C01_08855.
- Adenosyl cobyrinate hexaamide <=> Adenosyl cobinamide. Adenosyl cobyrinate hexaamide + (R)-1-Aminopropan-2-ol <=> Adenosyl cobinamide + H2O (R05226, EC 3.5.1.90). Catalysed by adenosylcobinamide hydrolase: K0C01_07375.
- Indole-3-acetaldehyde <=> Indole-3-acetate. Indole-3-acetaldehyde + NAD+ + H2O <=> Indole-3-acetate + NADH + H+ (R02678, EC 1.2.1.3). Catalysed by aldehyde dehydrogenase (NAD+): K0C01_08855.
- 3-Hydroxyanthranilate <=> Cinnavalininate. 2 3-Hydroxyanthranilate + 4 Oxygen <=> Cinnavalininate + 2 Superoxide + 2 Hydrogen peroxide + 2 H+ (R02670, EC 1.11.1.21). Catalysed by catalase-peroxidase: katG.
- Nicotinate D-ribonucleotide <=> Nicotinate. Nicotinate D-ribonucleotide + Diphosphate + ADP + Orthophosphate <=> Nicotinate + 5-Phospho-alpha-D-ribose 1-diphosphate + ATP + H2O + H+ (R01724, EC 6.3.4.21). Catalysed by nicotinate phosphoribosyltransferase: K0C01_12535.
- Nicotinate D-ribonucleotide <=> Nicotinate D-ribonucleoside. Nicotinate D-ribonucleotide + H2O <=> Nicotinate D-ribonucleoside + Orthophosphate (R03346, EC 3.1.3.5). Catalysed by 5'/3'-nucleotidase: surE.
- NAD+ <=> NADP+. ATP + NAD+ <=> ADP + NADP+ (R00104, EC 2.7.1.23). Catalysed by NAD+ kinase: K0C01_04140, K0C01_09285.
- NAD+ <=> NADP+. NADPH + NAD+ + H+ <=> NADP+ + NADH + H+ (R13176, EC 7.1.1.1). Catalysed by proton-translocating NAD(P)+ transhydrogenase subunit alpha: K0C01_09510, K0C01_09515; proton-translocating NAD(P)+ transhydrogenase subunit beta: K0C01_09505.
- dCDP <=> dCMP. ATP + dCMP <=> ADP + dCDP (R01665, EC 2.7.4.25). Catalysed by CMP/dCMP kinase: K0C01_01780.
- L-Alanine <=> Pyruvate. L-Alanine + NAD+ + H2O <=> Pyruvate + Ammonia + NADH + H+ (R00396, EC 1.4.1.1). Catalysed by alanine dehydrogenase: K0C01_05865.
- Formate <=> CO2. Formate + NAD+ <=> H+ + CO2 + NADH (R00519, EC 1.17.1.9). Catalysed by formate dehydrogenase major subunit: fdhF (K0C01_00205), K0C01_05530, fdhF (K0C01_09565); formate dehydrogenase iron-sulfur subunit: K0C01_05535; formate dehydrogenase subunit gamma: K0C01_10495.
- Indole <=> L-Tryptophan. L-Serine + Indole <=> L-Tryptophan + H2O (R00674, EC 4.2.1.20). Catalysed by tryptophan synthase alpha chain: trpA; tryptophan synthase beta chain: trpB.
- D-Glucono-1,5-lactone <=> beta-D-Glucose. beta-D-Glucose + NAD+ <=> D-Glucono-1,5-lactone + NADH + H+ (R01520, EC 1.1.1.47). Catalysed by glucose 1-dehydrogenase: K0C01_04925.
- D-Glucono-1,5-lactone <=> beta-D-Glucose. beta-D-Glucose + NADP+ <=> D-Glucono-1,5-lactone + NADPH + H+ (R01521, EC 1.1.1.47). Catalysed by glucose 1-dehydrogenase: K0C01_04925.
- D-Gluconic acid <=> 6-Phospho-D-gluconate. ATP + D-Gluconic acid <=> ADP + 6-Phospho-D-gluconate (R01737, EC 2.7.1.12). Catalysed by gluconokinase: K0C01_05145.
- O-Phospho-L-serine <=> L-Cysteine. O-Phospho-L-serine + Hydrogen sulfide <=> L-Cysteine + Orthophosphate (R07274, EC 2.5.1.47). Catalysed by cysteine synthase: cysK, K0C01_06965, K0C01_08955.
- Thymidine <=> dTMP. dTMP + H2O <=> Thymidine + Orthophosphate (R01569, EC 3.1.3.5). Catalysed by 5'/3'-nucleotidase: surE.
- 7,8-Diaminononanoate <=> 8-Amino-7-(carboxyamino)nonanoate. 7,8-Diaminononanoate + CO2 <=> 8-Amino-7-(carboxyamino)nonanoate (R12933, EC 6.3.3.3). Catalysed by dethiobiotin synthetase: bioD.
- 3-Oxopimeloyl-CoA <=> Glutaryl-CoA. 3-Oxopimeloyl-CoA + CoA <=> Glutaryl-CoA + Acetyl-CoA (R05586, EC 2.3.1.16). Catalysed by acetyl-CoA acyltransferase: K0C01_09375.
- Biotin <=> Biotinyl-5'-AMP. ATP + Biotin <=> Diphosphate + Biotinyl-5'-AMP (R01074, EC 6.3.4.15). Catalysed by BirA family transcriptional regulator, biotin operon repressor / biotin---[acetyl-CoA-carboxylase] ligase: K0C01_08125.
- Biotinyl-5'-AMP <=> Holo-[carboxylase]. Biotinyl-5'-AMP + Apo-[carboxylase] <=> AMP + Holo-[carboxylase] (R05145, EC 6.3.4.15). Catalysed by BirA family transcriptional regulator, biotin operon repressor / biotin---[acetyl-CoA-carboxylase] ligase: K0C01_08125.
- Urea <=> HCO3-. Urea + 2 H2O <=> HCO3- + 2 Ammonia (R13420, EC 3.5.1.5). Catalysed by urease subunit alpha: ureC (K0C01_11965); urease subunit beta: K0C01_11960; urease subunit gamma: K0C01_11970.
- S-Adenosyl-L-homocysteine <=> S-Inosyl-L-homocysteine. S-Adenosyl-L-homocysteine + H2O <=> S-Inosyl-L-homocysteine + Ammonia (R00193, EC 3.5.4.28). Catalysed by 5-methylthioadenosine/S-adenosylhomocysteine deaminase: K0C01_06940.
- 4a-Hydroxytetrahydrobiopterin <=> Dihydrobiopterin. 4a-Hydroxytetrahydrobiopterin <=> Dihydrobiopterin + H2O (R04734, EC 4.2.1.96). Catalysed by 4a-hydroxytetrahydrobiopterin dehydratase: K0C01_11210.
- Tetrahydrobiopterin <=> 7,8-Dihydrobiopterin. Tetrahydrobiopterin + NADP+ <=> 7,8-Dihydrobiopterin + NADPH + H+ (R11765, EC 1.5.1.3). Catalysed by dihydrofolate reductase: K0C01_00190, K0C01_06880.
- Molybdoenzyme molybdenum cofactor <=> Guanylyl molybdenum cofactor. Molybdoenzyme molybdenum cofactor + GTP <=> Guanylyl molybdenum cofactor + Diphosphate (R11581, EC 2.7.7.77). Catalysed by molybdenum cofactor guanylyltransferase: K0C01_09085.
- gamma-L-Glutamyl-L-cysteine <=> Bis-gamma-glutamylcystine. 2 gamma-L-Glutamyl-L-cysteine + NADP+ <=> Bis-gamma-glutamylcystine + NADPH + H+ (R02742, EC 1.8.1.13). Catalysed by bis-gamma-glutamylcystine reductase: K0C01_11460.
- Propanoate <=> Propanoyl-CoA. ATP + Propanoate + CoA <=> ADP + Orthophosphate + Propanoyl-CoA (R00920, EC 6.2.1.13). Catalysed by acetate---CoA ligase (ADP-forming): K0C01_12435, K0C01_12575.
- Propanoate <=> Propanoyl-CoA. ATP + Propanoate + CoA <=> AMP + Diphosphate + Propanoyl-CoA (R00925, EC 6.2.1.1). Catalysed by acetyl-CoA synthetase: acs, K0C01_08670, K0C01_10915, K0C01_10920, K0C01_10925, K0C01_11875, K0C01_12335.
- 4-Aminobutyraldehyde <=> 4-Aminobutanoate. 4-Aminobutyraldehyde + NADP+ + H2O <=> 4-Aminobutanoate + NADPH + H+ (R01986, EC 1.2.1.3). Catalysed by aldehyde dehydrogenase (NAD+): K0C01_08855.
- 4-Aminobutyraldehyde <=> 4-Aminobutanoate. 4-Aminobutyraldehyde + NAD+ + H2O <=> 4-Aminobutanoate + NADH + H+ (R02549, EC 1.2.1.3). Catalysed by aldehyde dehydrogenase (NAD+): K0C01_08855.
- Creatinine <=> Creatine. Creatinine + H2O <=> Creatine (R01884, EC 3.5.2.10). Catalysed by creatinine amidohydrolase: K0C01_11280.
- N-Methylhydantoin <=> N-Carbamoylsarcosine. ATP + N-Methylhydantoin + 2 H2O <=> ADP + Orthophosphate + N-Carbamoylsarcosine (R03187, EC 3.5.2.14). Catalysed by N-methylhydantoinase A: K0C01_11450; N-methylhydantoinase B: K0C01_11445.
- L-Glutamate 5-semialdehyde <=> L-Glutamate. L-Glutamate 5-semialdehyde + NAD+ + H2O <=> L-Glutamate + NADH + H+ (R00245, EC 1.2.1.88). Catalysed by 1-pyrroline-5-carboxylate dehydrogenase: K0C01_00170.
- CDP-diacylglycerol <=> Phosphatidylglycerophosphate. CDP-diacylglycerol + sn-Glycerol 3-phosphate <=> CMP + Phosphatidylglycerophosphate (R01801, EC 2.7.8.5). Catalysed by CDP-diacylglycerol---glycerol-3-phosphate 3-phosphatidyltransferase: K0C01_11310, K0C01_12275.
- D-Glucose 6-phosphate <=> D-Fructose 6-phosphate (R00771, EC 5.3.1.9). Catalysed by glucose-6-phosphate isomerase: K0C01_01630.
- Glutathione <=> Cys-Gly. Glutathione + H2O <=> Cys-Gly + L-Glutamate (R00494, EC 3.4.19.13). Catalysed by gamma-glutamyltranspeptidase / glutathione hydrolase: ggt (K0C01_07585).
- Glutathione <=> (5-L-Glutamyl)-L-amino acid. Glutathione + L-Amino acid <=> Cys-Gly + (5-L-Glutamyl)-L-amino acid (R01262, EC 2.3.2.2). Catalysed by gamma-glutamyltranspeptidase / glutathione hydrolase: ggt.
- R-S-Glutathione <=> R-S-Cysteinylglycine. R-S-Glutathione + H2O <=> R-S-Cysteinylglycine + L-Glutamate (R03916, EC 2.3.2.2). Catalysed by gamma-glutamyltranspeptidase / glutathione hydrolase: ggt.
- L-Asparagine <=> L-Aspartate. L-Asparagine + H2O <=> L-Aspartate + Ammonia (R00485, EC 3.5.1.1). Catalysed by L-asparaginase / beta-aspartyl-peptidase: K0C01_05365.
- L-Asparagine <=> L-Aspartate. ATP + L-Aspartate + L-Glutamine + H2O <=> AMP + Diphosphate + L-Asparagine + L-Glutamate (R00578, EC 6.3.5.4). Catalysed by asparagine synthase (glutamine-hydrolysing): K0C01_00655.
- ITP <=> IMP. ITP + H2O <=> IMP + Diphosphate (R00720, EC 3.6.1.66). Catalysed by XTP/dITP diphosphohydrolase: rdgB.
- ITP <=> IDP. ATP + IDP <=> ADP + ITP (R00722, EC 2.7.4.6). Catalysed by nucleoside-diphosphate kinase: ndk.
- ADP-ribose <=> D-Ribose 5-phosphate. ADP-ribose + H2O <=> AMP + D-Ribose 5-phosphate (R01054, EC 3.6.1.13, 3.6.1.-). Catalysed by ADP-ribose diphosphatase: K0C01_00690, K0C01_07495.
- O-Acetyl-L-homoserine <=> L-Homocysteine. O-Acetyl-L-homoserine + Hydrogen sulfide <=> L-Homocysteine + Acetate (R01287, EC 2.5.1.49). Catalysed by O-acetylhomoserine (thiol)-lyase: K0C01_04720, K0C01_08510.
- Cob(I)alamin <=> Cobamide coenzyme. ATP + Cob(I)alamin <=> Triphosphate + Cobamide coenzyme (R01492, EC 2.5.1.17). Catalysed by cob(I)alamin adenosyltransferase: K0C01_03735; cob(I)alamin adenosyltransferase: K0C01_09775, K0C01_11035.
- Deoxycytidine <=> dCMP. dCMP + H2O <=> Deoxycytidine + Orthophosphate (R01664, EC 3.1.3.5). Catalysed by 5'/3'-nucleotidase: surE.
- O-Acetyl-L-homoserine <=> L-Homoserine. Acetyl-CoA + L-Homoserine <=> CoA + O-Acetyl-L-homoserine (R01776, EC 2.3.1.31). Catalysed by homoserine O-acetyltransferase/O-succinyltransferase: metX.
- O-Acetyl-L-homoserine <=> L-Homocysteine. O-Acetyl-L-homoserine + Thiosulfate + Thioredoxin + H+ <=> L-Homocysteine + Sulfite + Thioredoxin disulfide + Acetate (R02026). Catalysed by O-acetylhomoserine (thiol)-lyase: K0C01_04720, K0C01_08510.
- Imidazole-4-acetaldehyde <=> Imidazole-4-acetate. Imidazole-4-acetaldehyde + NAD+ + H2O <=> Imidazole-4-acetate + NADH + H+ (R04065, EC 1.2.1.3). Catalysed by aldehyde dehydrogenase (NAD+): K0C01_08855.
- Nicotinamide-beta-riboside <=> Nicotinamide D-ribonucleotide. Nicotinamide D-ribonucleotide + H2O <=> Nicotinamide-beta-riboside + Orthophosphate (R02323, EC 3.1.3.5). Catalysed by 5'/3'-nucleotidase: surE.
- Nicotinamide D-ribonucleotide <=> NAD+. ATP + Nicotinamide D-ribonucleotide <=> Diphosphate + NAD+ (R00137, EC 2.7.7.1). Catalysed by nicotinamide-nucleotide adenylyltransferase: K0C01_00840.
- Nicotinamide D-ribonucleotide <=> Nicotinate D-ribonucleotide. Nicotinamide D-ribonucleotide + H2O <=> Nicotinate D-ribonucleotide + Ammonia (R02322, EC 3.5.1.42). Catalysed by nicotinamide-nucleotide amidase: K0C01_01815.
- Deoxycytidine <=> Deoxyuridine. Deoxycytidine + H2O <=> Deoxyuridine + Ammonia (R02485, EC 3.5.4.5). Catalysed by cytidine deaminase: cdd.
- Deoxyuridine <=> dUMP. dUMP + H2O <=> Deoxyuridine + Orthophosphate (R02102, EC 3.1.3.5). Catalysed by 5'/3'-nucleotidase: surE.
- Deoxyuridine <=> Uracil. Deoxyuridine + Orthophosphate <=> Uracil + 2-Deoxy-D-ribose 1-phosphate (R02484, EC 2.4.2.3). Catalysed by uridine phosphorylase: K0C01_03370.
- (R)-S-Lactoylglutathione <=> Methylglyoxal. (R)-S-Lactoylglutathione <=> Glutathione + Methylglyoxal (R02530, EC 4.4.1.5). Catalysed by lactoylglutathione lyase: K0C01_05720, K0C01_08770.
- beta-D-Fructose 6-phosphate <=> alpha-D-Glucose 6-phosphate. alpha-D-Glucose 6-phosphate <=> beta-D-Fructose 6-phosphate (R02740, EC 5.3.1.9). Catalysed by glucose-6-phosphate isomerase: K0C01_01630.
- 2-Deoxy-D-ribose 1-phosphate <=> 2-Deoxy-D-ribose 5-phosphate (R02749, EC 5.4.2.7). Catalysed by phosphopentomutase: K0C01_03365.
- 2-Deoxy-D-ribose 5-phosphate <=> D-Glyceraldehyde 3-phosphate. 2-Deoxy-D-ribose 5-phosphate <=> D-Glyceraldehyde 3-phosphate + Acetaldehyde (R01066, EC 4.1.2.4). Catalysed by deoxyribose-phosphate aldolase: deoC (K0C01_09910).
- 3-Oxoacyl-[acyl-carrier protein] <=> (3R)-3-Hydroxyacyl-[acyl-carrier protein]. (3R)-3-Hydroxyacyl-[acyl-carrier protein] + NADP+ <=> 3-Oxoacyl-[acyl-carrier protein] + NADPH + H+ (R02767, EC 1.1.1.100). Catalysed by 3-oxoacyl-[acyl-carrier protein] reductase: K0C01_11335.
- XTP <=> Xanthosine 5'-phosphate. XTP + H2O <=> Xanthosine 5'-phosphate + Diphosphate (R02720, EC 3.6.1.66). Catalysed by XTP/dITP diphosphohydrolase: rdgB.
- 4-Trimethylammoniobutanal <=> 4-Trimethylammoniobutanoate. 4-Trimethylammoniobutanal + NAD+ + H2O <=> 4-Trimethylammoniobutanoate + NADH + H+ (R03283, EC 1.2.1.3). Catalysed by aldehyde dehydrogenase (NAD+): K0C01_08855.
- 3'-AMP <=> Adenosine. 3'-AMP + H2O <=> Adenosine + Orthophosphate (R01562, EC 3.1.3.6). Catalysed by 5'/3'-nucleotidase: surE.
- 3'-UMP <=> Uridine. 3'-UMP + H2O <=> Uridine + Orthophosphate (R01877, EC 3.1.3.6). Catalysed by 5'/3'-nucleotidase: surE.
- Carbamate <=> Carbamoyl phosphate. ATP + Carbamate <=> ADP + Carbamoyl phosphate (R01395, EC 6.3.5.5). Catalysed by carbamoyl-phosphate synthase large subunit: carB; carbamoyl-phosphate synthase small subunit: carA.
- L-Selenocysteine <=> L-Alanine + Hydrogen selenide. L-Selenocysteine + Reduced acceptor <=> Hydrogen selenide + L-Alanine + Acceptor (R03599, EC 4.4.1.16). Catalysed by cysteine desulfurase / selenocysteine lyase: K0C01_06050.
- Glutaminyl-tRNA <=> L-Glutamyl-tRNA(Gln). Glutaminyl-tRNA + L-Glutamate + Orthophosphate + ADP <=> L-Glutamyl-tRNA(Gln) + L-Glutamine + ATP + H2O (R03905, EC 6.3.5.7). Catalysed by aspartyl-tRNA(Asn)/glutamyl-tRNA(Gln) amidotransferase subunit A: K0C01_08720, gatA (K0C01_10125); aspartyl-tRNA(Asn)/glutamyl-tRNA(Gln) amidotransferase subunit B: gatB (K0C01_03075); aspartyl-tRNA(Asn)/glutamyl-tRNA(Gln) amidotransferase subunit C: gatC (K0C01_10130); glutamyl-tRNA(Gln) amidotransferase subunit E: gatE (K0C01_10110); glutamyl-tRNA(Gln) amidotransferase subunit D: gatD (K0C01_09960).
- 3'-CMP <=> Cytidine. 3'-CMP + H2O <=> Cytidine + Orthophosphate (R02370, EC 3.1.3.6). Catalysed by 5'/3'-nucleotidase: surE.
- 2-Methylbut-2-enoyl-CoA <=> (S)-2-Methylbutanoyl-CoA. (S)-2-Methylbutanoyl-CoA + Acceptor <=> 2-Methylbut-2-enoyl-CoA + Reduced acceptor (R03172, EC 1.3.8.7). Catalysed by acyl-CoA dehydrogenase: K0C01_10845.
- 4-Hydroxyphenylethanol <=> 4-Hydroxyphenylacetaldehyde. 4-Hydroxyphenylethanol + NAD+ <=> 4-Hydroxyphenylacetaldehyde + NADH + H+ (R04304, EC 1.1.1.90). Catalysed by aryl-alcohol dehydrogenase: K0C01_10660.
- 5-Hydroxyindoleacetaldehyde <=> 5-Hydroxyindoleacetate. 5-Hydroxyindoleacetaldehyde + NAD+ + H2O <=> 5-Hydroxyindoleacetate + H+ + NADH (R04903, EC 1.2.1.3). Catalysed by aldehyde dehydrogenase (NAD+): K0C01_08855.
- Selenohomocysteine <=> L-Selenomethionine. Selenohomocysteine + 5-Methyltetrahydropteroyltri-L-glutamate <=> L-Selenomethionine + Tetrahydropteroyltri-L-glutamate (R09365, EC 2.1.1.14). Catalysed by 5-methyltetrahydropteroyltriglutamate--homocysteine methyltransferase: K0C01_01520, K0C01_01525, K0C01_07320.
- L-Selenomethionine <=> Selenomethionyl-tRNA(Met). ATP + L-Selenomethionine + tRNA(Met) <=> AMP + Diphosphate + Selenomethionyl-tRNA(Met) (R04773, EC 6.1.1.10). Catalysed by methionyl-tRNA synthetase: metG (K0C01_02255).
- Guanosine 3'-phosphate <=> Guanosine. Guanosine 3'-phosphate + H2O <=> Guanosine + Orthophosphate (R02148, EC 3.1.3.6). Catalysed by 5'/3'-nucleotidase: surE.
- trans-3-Chloroacrylic acid <=> trans-3-Chloroallyl aldehyde. trans-3-Chloroallyl aldehyde + H2O <=> trans-3-Chloroacrylic acid + 2 H+ (R05237, EC 1.2.1.3). Catalysed by aldehyde dehydrogenase (NAD+): K0C01_08855.
- cis-3-Chloroacrylic acid <=> cis-3-Chloroallyl aldehyde. cis-3-Chloroallyl aldehyde + H2O <=> cis-3-Chloroacrylic acid + 2 H+ (R05238, EC 1.2.1.3). Catalysed by aldehyde dehydrogenase (NAD+): K0C01_08855.
- Chloroacetic acid <=> Chloroacetaldehyde. Chloroacetaldehyde + NAD+ + H2O <=> Chloroacetic acid + NADH + H+ (R05286, EC 1.2.1.3). Catalysed by aldehyde dehydrogenase (NAD+): K0C01_08855.
- Cobalt-precorrin 3 <=> Cobalt-precorrin 4. Cobalt-precorrin 3 + S-Adenosyl-L-methionine <=> Cobalt-precorrin 4 + S-Adenosyl-L-homocysteine (R05809, EC 2.1.1.131). Catalysed by precorrin-3B C17-methyltransferase / cobalt-factor III methyltransferase: K0C01_09810, cobJ.
- L-Allothreonine <=> Glycine. L-Allothreonine <=> Glycine + Acetaldehyde (R06171, EC 4.1.2.48). Catalysed by threonine aldolase: K0C01_11385.
- (R)-Lipoate <=> Lipoyl-AMP. ATP + (R)-Lipoate <=> Diphosphate + Lipoyl-AMP (R07770, EC 6.3.1.20). Catalysed by lipoate---protein ligase: K0C01_05985, K0C01_06820.
- (S)-2-Aminobutanoate <=> 2-Oxobutanoate. (S)-2-Aminobutanoate + 2-Oxoglutarate <=> 2-Oxobutanoate + L-Glutamate (R10991, EC 2.6.1.42). Catalysed by branched-chain amino acid aminotransferase: K0C01_04795, K0C01_08075.
- (R)-Lipoate <=> Enzyme N6-(lipoyl)lysine. ATP + (R)-Lipoate + [Lipoyl-carrier protein]-L-lysine <=> Protein N6-(lipoyl)lysine + AMP + Diphosphate (R11143, EC 6.3.1.20). Catalysed by lipoate---protein ligase: K0C01_05985, K0C01_06820.
- (R)-Lipoate <=> Lipoylprotein. ATP + (R)-Lipoate + Glycine cleavage system H <=> Lipoylprotein + AMP + Diphosphate (R12433, EC 6.3.1.20). Catalysed by lipoate---protein ligase: K0C01_05985, K0C01_06820.
- Dihydrolipoate <=> Dihydrolipoyl-AMP. ATP + Dihydrolipoate <=> Dihydrolipoyl-AMP + Diphosphate (R12434). Catalysed by lipoate---protein ligase: K0C01_05985, K0C01_06820.

[Other genes on the map]
- K0C01_06185: ATP synthase subunit A [K02117; EC 7.1.2.2, 7.2.2.1]
- K0C01_06180: ATP synthase subunit B [K02118]
- K0C01_06195: V-type ATP synthase subunit C [K02119]
- K0C01_06170: V-type ATP synthase subunit D [K02120]
- K0C01_06190: V-type ATP synthase subunit F [K02122]
- K0C01_06205: hypothetical protein [K02124]
- K0C01_03375: FAD-dependent oxidoreductase [K03885; EC 1.6.5.9]
- K0C01_04805: TIGR00300 family protein [K28013; EC 4.3.1.12]

[Modules complete in this genome]
- Valine/isoleucine biosynthesis, pyruvate => valine / 2-oxobutanoate => isoleucine (M00019)
- Cysteine biosynthesis, serine => cysteine (M00021)
- Tryptophan biosynthesis, chorismate => tryptophan (M00023)
- C10-C20 isoprenoid biosynthesis, bacteria (M00364)
- C10-C20 isoprenoid biosynthesis, archaea (M00365)
- De novo purine biosynthesis, PRPP + glutamine => IMP (M00048)
- Adenine ribonucleotide biosynthesis, IMP => ADP,ATP (M00049)
- De novo pyrimidine biosynthesis, glutamine (+ PRPP) => UMP (M00051)
- Pyrimidine ribonucleotide biosynthesis, UMP => UDP/UTP,CDP/CTP (M00052)
- beta-Oxidation, acyl-CoA synthesis (M00086)
- C1-unit interconversion, prokaryotes (M00140)
- Succinate dehydrogenase, prokaryotes (M00149)
- Citrate cycle, first carbon oxidation, oxaloacetate => 2-oxoglutarate (M00010)
- Glyoxylate cycle (M00012)
- PRPP biosynthesis, ribose-5P => PRPP (M00005)
- Threonine biosynthesis, aspartate => homoserine => threonine (M00018)
- F420 biosynthesis, archaea (M00378)
- Propanoyl-CoA metabolism, propanoyl-CoA => succinyl-CoA (M00741)
- Ornithine biosynthesis, mediated by LysW, glutamate => ornithine (M00763)
- Isoleucine biosynthesis, pyruvate => 2-oxobutanoate (M00535)
- Glycine cleavage system (M00621)
- Isoleucine biosynthesis, threonine => 2-oxobutanoate => isoleucine (M00570)
- Leucine biosynthesis, 2-oxoisovalerate => 2-oxoisocaproate (M00432)
- CAM (Crassulacean acid metabolism), dark (M00168)
- C5 isoprenoid biosynthesis, mevalonate pathway, archaea (M00849)
- Arginine biosynthesis, ornithine => arginine (M00844)
- Molybdenum cofactor biosynthesis, GTP => molybdenum cofactor (M00880)
- Coenzyme A biosynthesis, archaea, 2-oxoisovalerate => 4-phosphopantoate => CoA (M00914)
- UDP-GlcNAc biosynthesis, prokaryotes, Fru-6P => UDP-GlcNAc (M00909)
- Pyridoxal phosphate biosynthesis, R5P + glyceraldehyde-3P + glutamine => pyridoxal-P (M00916)
- Biotin biosynthesis, BioU pathway, pimeloyl-ACP/CoA => biotin (M00950)
- Thiamine biosynthesis, archaea, AIR (+ NAD+) => TMP/TPP (M00896)
- Thiamine salvage pathway, HMP/HET => TMP (M00899)
- Bacterioruberin biosynthesis, archaea, lycopene => bacterioruberin (M01041)
- UDP-ManNAcA biosynthesis, UDP-GlcNAc => UDP-ManNAcA (M01014)

[Related pathways]
- Glycolysis / Gluconeogenesis; Citrate cycle (TCA cycle); Pentose phosphate pathway; Pentose and glucuronate interconversions; Fructose and mannose metabolism; Galactose metabolism; Ascorbate and aldarate metabolism; Fatty acid biosynthesis; Fatty acid degradation; Steroid biosynthesis; Ubiquinone and other terpenoid-quinone biosynthesis; Oxidative phosphorylation; Arginine biosynthesis; Purine metabolism; Pyrimidine metabolism; Alanine, aspartate and glutamate metabolism; Glycine, serine and threonine metabolism; Monobactam biosynthesis; Cysteine and methionine metabolism; Valine, leucine and isoleucine degradation; Valine, leucine and isoleucine biosynthesis; Lysine biosynthesis; Lysine degradation; Arginine and proline metabolism; Histidine metabolism; Tyrosine metabolism; Phenylalanine metabolism; Benzoate degradation; Tryptophan metabolism; Phenylalanine, tyrosine and tryptophan biosynthesis; Novobiocin biosynthesis; beta-Alanine metabolism; Taurine and hypotaurine metabolism; Selenocompound metabolism; Cyanoamino acid metabolism; D-Amino acid metabolism; Glutathione metabolism; Starch and sucrose metabolism; Amino sugar and nucleotide sugar metabolism; Streptomycin biosynthesis; Exopolysaccharide biosynthesis; Glycerolipid metabolism; Glycerophospholipid metabolism; alpha-Linolenic acid metabolism; Pyruvate metabolism; Xylene degradation; Chloroalkane and chloroalkene degradation; Glyoxylate and dicarboxylate metabolism; Nitrotoluene degradation; Propanoate metabolism; Butanoate metabolism; C5-Branched dibasic acid metabolism; One carbon pool by folate; Methane metabolism; Carbon fixation by Calvin cycle; Other carbon fixation pathways; Thiamine metabolism; Riboflavin metabolism; Vitamin B6 metabolism; Nicotinate and nicotinamide metabolism; Pantothenate and CoA biosynthesis; Biotin metabolism; Lipoic acid metabolism; Folate biosynthesis; Porphyrin metabolism; Terpenoid backbone biosynthesis; Carotenoid biosynthesis; Pinene, camphor and geraniol degradation; Sesquiterpenoid and triterpenoid biosynthesis; Nitrogen metabolism; Sulfur metabolism; Biosynthesis of various plant secondary metabolites
